A KEGG organism pathway
Organism: Sphingomonas sp. LM7 (Prokaryotes > Bacteria > Alphaproteobacteria > Sphingomonas)
The steps and any description are KEGG's general ones. This genome's genes are matched to them by orthology.

Reaction sequence 1
Step 1: Phosphoenolpyruvate + D-Erythrose 4-phosphate => 2-Dehydro-3-deoxy-D-arabino-heptonate 7-phosphate. Phosphoenolpyruvate + D-Erythrose 4-phosphate + H2O <=> 2-Dehydro-3-deoxy-D-arabino-heptonate 7-phosphate + Orthophosphate (R01826, EC 2.5.1.54). Catalysed by 3-deoxy-7-phosphoheptulonate synthase: BXU08_05395.
Step 2: 2-Dehydro-3-deoxy-D-arabino-heptonate 7-phosphate => 3-Dehydroquinate. 2-Dehydro-3-deoxy-D-arabino-heptonate 7-phosphate <=> 3-Dehydroquinate + Orthophosphate (R03083, EC 4.2.3.4). Catalysed by 3-dehydroquinate synthase: BXU08_00890.
Step 3: 3-Dehydroquinate <=> 3-Dehydroshikimate. 3-Dehydroquinate <=> 3-Dehydroshikimate + H2O (R03084, EC 4.2.1.10). Catalysed by 3-dehydroquinate dehydratase II: BXU08_18865.
Step 4: 3-Dehydroshikimate <=> Shikimate. Shikimate + NADP+ <=> 3-Dehydroshikimate + NADPH + H+ (R02413, EC 1.1.1.25). Catalysed by shikimate dehydrogenase: BXU08_14285.
Step 5: Shikimate => Shikimate 3-phosphate. ATP + Shikimate <=> ADP + Shikimate 3-phosphate (R02412, EC 2.7.1.71). Catalysed by shikimate kinase: BXU08_00895.
Step 6: Shikimate 3-phosphate <=> 5-O-(1-Carboxyvinyl)-3-phosphoshikimate. Phosphoenolpyruvate + Shikimate 3-phosphate <=> Orthophosphate + 5-O-(1-Carboxyvinyl)-3-phosphoshikimate (R03460, EC 2.5.1.19). Catalysed by 3-phosphoshikimate 1-carboxyvinyltransferase: BXU08_19050.
Step 7: 5-O-(1-Carboxyvinyl)-3-phosphoshikimate => Chorismate. 5-O-(1-Carboxyvinyl)-3-phosphoshikimate <=> Chorismate + Orthophosphate (R01714, EC 4.2.3.5). Catalysed by chorismate synthase: BXU08_12600.

Reaction sequence 2
Step 1: Chorismate => Anthranilate. Chorismate + Ammonia <=> Anthranilate + Pyruvate + H2O (R00985, EC 4.1.3.27). Catalysed by anthranilate synthase component I: BXU08_02970; anthranilate synthase component II: BXU08_02960. Alternatively: Chorismate + L-Glutamine <=> Anthranilate + Pyruvate + L-Glutamate (R00986, EC 4.1.3.27). Catalysed by anthranilate synthase component I: BXU08_02970; anthranilate synthase component II: BXU08_02960.
Step 2: Anthranilate <=> N-(5-Phospho-D-ribosyl)anthranilate. N-(5-Phospho-D-ribosyl)anthranilate + Diphosphate <=> Anthranilate + 5-Phospho-alpha-D-ribose 1-diphosphate (R01073, EC 2.4.2.18). Catalysed by anthranilate phosphoribosyltransferase: BXU08_02930.
Step 3: N-(5-Phospho-D-ribosyl)anthranilate <=> 1-(2-Carboxyphenylamino)-1-deoxy-D-ribulose 5-phosphate (R03509, EC 5.3.1.24). Catalysed by phosphoribosylanthranilate isomerase: BXU08_04745.
Step 4: 1-(2-Carboxyphenylamino)-1-deoxy-D-ribulose 5-phosphate <=> Indoleglycerol phosphate. 1-(2-Carboxyphenylamino)-1-deoxy-D-ribulose 5-phosphate <=> Indoleglycerol phosphate + CO2 + H2O (R03508, EC 4.1.1.48). Catalysed by indole-3-glycerol phosphate synthase: BXU08_02925.
Step 5: Indoleglycerol phosphate <=> L-Tryptophan. L-Serine + Indoleglycerol phosphate <=> L-Tryptophan + D-Glyceraldehyde 3-phosphate + H2O (R02722, EC 4.2.1.20). Catalysed by tryptophan synthase alpha chain: BXU08_04735; tryptophan synthase beta chain: BXU08_04740.

Reaction sequence 3
Step 1: Chorismate <=> Prephenate (R01715, EC 5.4.99.5). Catalysed by chorismate mutase: BXU08_15855.
Step 2: Prephenate => Phenylpyruvate. Prephenate <=> Phenylpyruvate + H2O + CO2 (R01373, EC 4.2.1.51). Catalysed by prephenate dehydratase: BXU08_15775.
Step 3: Phenylpyruvate <=> L-Phenylalanine. L-Phenylalanine + 2-Oxoglutarate <=> Phenylpyruvate + L-Glutamate (R00694, EC 2.6.1.1, 2.6.1.9). Catalysed by aspartate aminotransferase: BXU08_14095; histidinol-phosphate aminotransferase: BXU08_13925.

Further reactions
* Prephenate <=> 3-(4-Hydroxyphenyl)pyruvate. Prephenate + NAD+ <=> 3-(4-Hydroxyphenyl)pyruvate + CO2 + NADH + H+ (R01728, EC 1.3.1.12). Catalysed by cyclohexadieny/prephenate dehydrogenase: BXU08_13920.
* 3-(4-Hydroxyphenyl)pyruvate <=> L-Tyrosine. L-Tyrosine + 2-Oxoglutarate <=> 3-(4-Hydroxyphenyl)pyruvate + L-Glutamate (R00734, EC 2.6.1.1, 2.6.1.9). Catalysed by aspartate aminotransferase: BXU08_14095; histidinol-phosphate aminotransferase: BXU08_13925.
* L-Arogenate => L-Tyrosine. L-Arogenate + NAD+ <=> L-Tyrosine + CO2 + NADH + H+ (R00732, EC 1.3.1.43). Catalysed by cyclohexadieny/prephenate dehydrogenase: BXU08_13920.
* L-Arogenate => L-Phenylalanine. L-Arogenate <=> L-Phenylalanine + H2O + CO2 (R00691, EC 4.2.1.51). Catalysed by prephenate dehydratase: BXU08_15775.
* Indoleglycerol phosphate <=> Indole. Indoleglycerol phosphate <=> Indole + D-Glyceraldehyde 3-phosphate (R02340, EC 4.2.1.20). Catalysed by tryptophan synthase alpha chain: BXU08_04735; tryptophan synthase beta chain: BXU08_04740.
* Indole => L-Tryptophan. L-Serine + Indole <=> L-Tryptophan + H2O (R00674, EC 4.2.1.20). Catalysed by tryptophan synthase alpha chain: BXU08_04735; tryptophan synthase beta chain: BXU08_04740.
* L-Phenylalanine => L-Tyrosine. Tetrahydrobiopterin + L-Phenylalanine + Oxygen <=> Dihydrobiopterin + L-Tyrosine + H2O (R01795, EC 1.14.16.1). Catalysed by phenylalanine-4-hydroxylase: BXU08_11270.

This pathway is Phenylalanine, tyrosine and tryptophan biosynthesis - Sphingomonas sp. LM7.
KEGG pathway splm00400
Class: Metabolism > Amino acid metabolism

Modules complete in this genome
* Shikimate pathway, phosphoenolpyruvate + erythrose-4P => chorismate (M00022)
* Tryptophan biosynthesis, chorismate => tryptophan (M00023)
